One subsystem of EMBL GEMs Kandleria vitulina DSM 20405, a genome-scale metabolic model of Kandleria vitulina DSM 20405: 100 reactions and 32 genes.
The model file names no subsystems; reactions are grouped by the subsystem or pathway that their identifiers have in BiGG, VMH, KEGG or MetaCyc, so a group may be only a fragment of its pathway.

1. 3-oxoacyl-[acyl-carrier-protein] reductase (n-C4:0), EC 1.1.1.100
   Acetoacetyl-ACP + H+ + NADPH <=> (3R)-3-Hydroxyacyl-[acyl-carrier protein] + NADP+  (cytosol)
   Genes: WP_031589423.1 or WP_031589901.1

2. 3-hydroxyacyl-[acyl-carrier-protein] dehydratase (n-C4:0), EC 4.2.1.58
   (3R)-3-Hydroxyacyl-[acyl-carrier protein] => But-2-enoyl-[acyl-carrier protein] + H2O  (cytosol)
   Genes: WP_029071627.1

3. Enoyl-[acyl-carrier-protein] reductase (NADH) (n-C4:0), EC 2.3.1.-
   But-2-enoyl-[acyl-carrier protein] + H+ + NADH => Butyryl-ACP (n-C4:0ACP) + NAD+  (cytosol)
   Genes: WP_029071632.1

4. 3-oxoacyl-[acyl-carrier-protein] synthase (n-C6:0), EC 2.3.1.86
   Butyryl-ACP (n-C4:0ACP) + H+ + Malonyl-[acyl-carrier protein] => 3-Oxohexanoyl-[acyl-carrier protein] + Acyl carrier protein + CO2  (cytosol)
   Genes: WP_029071628.1 or WP_031589425.1

5. 3-oxoacyl-[acyl-carrier-protein] reductase (n-C6:0), EC 2.3.1.86
   3-Oxohexanoyl-[acyl-carrier protein] + H+ + NADPH <=> (R)-3-Hydroxyhexanoyl-[acyl-carrier protein] + NADP+  (cytosol)
   Genes: WP_031589423.1 or WP_031589901.1

6. 3-hydroxyacyl-[acyl-carrier-protein] dehydratase (n-C6:0), EC 4.2.1.59
   (R)-3-Hydroxyhexanoyl-[acyl-carrier protein] => H2O + Trans-Hex-2-enoyl-[acyl-carrier protein]  (cytosol)
   Genes: WP_029071627.1

7. Enoyl-[acyl-carrier-protein] reductase (NADH) (n-C6:0), EC 2.3.1.-
   H+ + NADH + Trans-Hex-2-enoyl-[acyl-carrier protein] => Hexanoyl-ACP (n-C6:0ACP) + NAD+  (cytosol)
   Genes: WP_029071632.1

8. 3-oxoacyl-[acyl-carrier-protein] synthase (n-C8:0), EC 2.3.1.86
   H+ + Hexanoyl-ACP (n-C6:0ACP) + Malonyl-[acyl-carrier protein] => 3-Oxooctanoyl-[acyl-carrier protein] + Acyl carrier protein + CO2  (cytosol)
   Genes: WP_029071628.1 or WP_031589425.1

9. 3-oxoacyl-[acyl-carrier-protein] reductase (n-C8:0), EC 2.3.1.86
   3-Oxooctanoyl-[acyl-carrier protein] + H+ + NADPH <=> (R)-3-Hydroxyoctanoyl-[acyl-carrier protein] + NADP+  (cytosol)
   Genes: WP_031589423.1 or WP_031589901.1

10. 3-hydroxyacyl-[acyl-carrier-protein] dehydratase (n-C8:0), EC 4.2.1.59
   (R)-3-Hydroxyoctanoyl-[acyl-carrier protein] => H2O + Trans-Oct-2-enoyl-[acyl-carrier protein]  (cytosol)
   Genes: WP_029071627.1

11. Enoyl-[acyl-carrier-protein] reductase (NADH) (n-C8:0), EC 2.3.1.-
   H+ + NADH + Trans-Oct-2-enoyl-[acyl-carrier protein] => NAD+ + Octanoyl-ACP (n-C8:0ACP)  (cytosol)
   Genes: WP_029071632.1

12. 3-oxoacyl-[acyl-carrier-protein] synthase (n-C10:0), EC 2.3.1.86
   H+ + Malonyl-[acyl-carrier protein] + Octanoyl-ACP (n-C8:0ACP) => 3-Oxodecanoyl-[acyl-carrier protein] + Acyl carrier protein + CO2  (cytosol)
   Genes: WP_029071628.1 or WP_031589425.1

13. 3-oxoacyl-[acyl-carrier-protein] reductase (n-C10:0), EC 2.3.1.86
   3-Oxodecanoyl-[acyl-carrier protein] + H+ + NADPH <=> (R)-3-Hydroxydecanoyl-[acyl-carrier protein] + NADP+  (cytosol)
   Genes: WP_031589423.1 or WP_031589901.1

14. 3-hydroxyacyl-[acyl-carrier-protein] dehydratase (n-C10:0), EC 4.2.1.59
   (R)-3-Hydroxydecanoyl-[acyl-carrier protein] => H2O + Trans-Dec-2-enoyl-[acyl-carrier protein]  (cytosol)
   Genes: WP_029071627.1

15. Enoyl-[acyl-carrier-protein] reductase (NADH) (n-C10:0), EC 2.3.1.-
   H+ + NADH + Trans-Dec-2-enoyl-[acyl-carrier protein] => Decanoyl-ACP (n-C10:0ACP) + NAD+  (cytosol)
   Genes: WP_029071632.1

16. 3-oxoacyl-[acyl-carrier-protein] synthase (n-C12:0), EC 2.3.1.86
   Decanoyl-ACP (n-C10:0ACP) + H+ + Malonyl-[acyl-carrier protein] => 3-Oxododecanoyl-[acyl-carrier protein] + Acyl carrier protein + CO2  (cytosol)
   Genes: WP_029071628.1 or WP_031589425.1

17. 3-oxoacyl-[acyl-carrier-protein] reductase (n-C12:0), EC 2.3.1.86
   3-Oxododecanoyl-[acyl-carrier protein] + H+ + NADPH <=> (R)-3-Hydroxydodecanoyl-[acyl-carrier protein] + NADP+  (cytosol)
   Genes: WP_031589423.1 or WP_031589901.1

18. 3-hydroxyacyl-[acyl-carrier-protein] dehydratase (n-C12:0), EC 4.2.1.59
   (R)-3-Hydroxydodecanoyl-[acyl-carrier protein] => H2O + Trans-Dodec-2-enoyl-[acyl-carrier protein]  (cytosol)
   Genes: WP_029071627.1

19. Enoyl-[acyl-carrier-protein] reductase (NADH) (n-C12:0), EC 2.3.1.-
   H+ + NADH + Trans-Dodec-2-enoyl-[acyl-carrier protein] => Dodecanoyl-ACP (n-C12:0ACP) + NAD+  (cytosol)
   Genes: WP_029071632.1

20. 3-oxoacyl-[acyl-carrier-protein] synthase (n-C14:0), EC 2.3.1.86
   Dodecanoyl-ACP (n-C12:0ACP) + H+ + Malonyl-[acyl-carrier protein] => 3-Oxotetradecanoyl-[acyl-carrier protein] + Acyl carrier protein + CO2  (cytosol)
   Genes: WP_029071628.1 or WP_031589425.1

21. 3-oxoacyl-[acyl-carrier-protein] reductase (n-C14:0), EC 2.3.1.86
   3-Oxotetradecanoyl-[acyl-carrier protein] + H+ + NADPH <=> (R)-3-Hydroxytetradecanoyl-[acyl-carrier protein] + NADP+  (cytosol)
   Genes: WP_031589423.1 or WP_031589901.1

22. 3-hydroxyacyl-[acyl-carrier-protein] dehydratase (n-C14:0), EC 4.2.1.59
   (R)-3-Hydroxytetradecanoyl-[acyl-carrier protein] => H2O + Trans-Tetradec-2-enoyl-[acyl-carrier protein]  (cytosol)
   Genes: WP_029071627.1

23. Enoyl-[acyl-carrier-protein] reductase (NADH) (n-C14:0), EC 2.3.1.-
   H+ + NADH + Trans-Tetradec-2-enoyl-[acyl-carrier protein] => Myristoyl-ACP (n-C14:0ACP) + NAD+  (cytosol)
   Genes: WP_029071632.1

24. 3-oxoacyl-[acyl-carrier-protein] synthase (n-C16:0), EC 2.3.1.86
   H+ + Malonyl-[acyl-carrier protein] + Myristoyl-ACP (n-C14:0ACP) => 3-Oxohexadecanoyl-[acyl-carrier protein] + Acyl carrier protein + CO2  (cytosol)
   Genes: WP_029071628.1 or WP_031589425.1

25. 3-oxoacyl-[acyl-carrier-protein] reductase (n-C16:0), EC 2.3.1.86
   3-Oxohexadecanoyl-[acyl-carrier protein] + H+ + NADPH <=> R-3-hydroxypalmitoyl-[acyl-carrier protein] + NADP+  (cytosol)
   Genes: WP_031589423.1 or WP_031589901.1

26. 3-hydroxyacyl-[acyl-carrier-protein] dehydratase (n-C16:0), EC 4.2.1.59
   R-3-hydroxypalmitoyl-[acyl-carrier protein] => H2O + Trans-Hexadec-2-enoyl-[acyl-carrier protein]  (cytosol)
   Genes: WP_029071627.1

27. Enoyl-[acyl-carrier-protein] reductase (NADH) (n-C16:0), EC 1.3.1.9
   H+ + NADH + Trans-Hexadec-2-enoyl-[acyl-carrier protein] => NAD+ + Palmitoyl-ACP (n-C16:0ACP)  (cytosol)
   Genes: WP_029071632.1

28. 3-oxoacyl-[acyl-carrier-protein] synthase (n-C18:0), EC 2.3.1.41
   H+ + Malonyl-[acyl-carrier protein] + Palmitoyl-ACP (n-C16:0ACP) => 3-Oxooctadecanoyl-[acyl-carrier protein] + Acyl carrier protein + CO2  (cytosol)
   Genes: WP_029071628.1 or WP_031589425.1

29. 3-oxoacyl-[acyl-carrier-protein] reductase (n-C18:0), EC 1.1.1.100
   3-Oxooctadecanoyl-[acyl-carrier protein] + H+ + NADPH <=> (R)-3-Hydroxyoctadecanoyl-[acyl-carrier protein] + NADP+  (cytosol)
   Genes: WP_031589423.1 or WP_031589901.1

30. 3-hydroxyacyl-[acyl-carrier-protein] dehydratase (n-C18:0), EC 4.2.1.61
   (R)-3-Hydroxyoctadecanoyl-[acyl-carrier protein] => H2O + Trans-octadec-2-enoyl-[acyl-carrier protein]  (cytosol)
   Genes: WP_029071627.1

31. Enoyl-[acyl-carrier-protein] reductase (NADH) (n-C18:0), EC 1.3.1.9
   H+ + NADH + Trans-octadec-2-enoyl-[acyl-carrier protein] => NAD+ + Octadecanoyl-ACP (n-C18:0ACP)  (cytosol)
   Genes: WP_029071632.1

32. Acyl-[acyl-carrier-protein] synthetase (n-C14:0), EC 6.2.1.20
   Acyl carrier protein + ATP + Tetradecanoate (n-C14:0) => AMP + Myristoyl-ACP (n-C14:0ACP) + Diphosphate  (cytosol)

33. Acyl-[acyl-carrier-protein] synthetase  (n-C14:1), EC 6.2.1.20
   Acyl carrier protein + ATP + Tetradecenoate (n-C14:1) => AMP + Diphosphate + Cis-tetradec-7-enoyl-[acyl-carrier protein] (n-C14:1)  (cytosol)

34. 3-oxoacyl-[acyl-carrier-protein] synthase (n-C16:1), EC 2.3.1.41
   H+ + Malonyl-[acyl-carrier protein] + Cis-tetradec-7-enoyl-[acyl-carrier protein] (n-C14:1) => 3-oxo-cis-palm-9-eoyl-[acyl-carrier protein] + Acyl carrier protein + CO2  (cytosol)
   Genes: WP_029071628.1 or WP_031589425.1

35. 3-oxoacyl-[acyl-carrier-protein] reductase (n-C16:1), EC 1.1.1.100
   3-oxo-cis-palm-9-eoyl-[acyl-carrier protein] + H+ + NADPH => (R)-3-hydroxy-cis-palm-9-eoyl-[acyl-carrier protein] + NADP+  (cytosol)
   Genes: WP_031589423.1 or WP_031589901.1

36. 3-hydroxyacyl-[acyl-carrier-protein] dehydratase (n-C16:1), EC 4.2.1.61
   (R)-3-hydroxy-cis-palm-9-eoyl-[acyl-carrier protein] => H2O + Trans-3-cis-9-palmitoleoyl-[acyl-carrier protein]  (cytosol)
   Genes: WP_029071627.1

37. Enoyl-[acyl-carrier-protein] reductase (NADH) (n-C16:1), EC 1.3.1.9
   H+ + NADH + Trans-3-cis-9-palmitoleoyl-[acyl-carrier protein] => Cis-hexadec-9-enoyl-[acyl-carrier protein] (n-C16:1) + NAD+  (cytosol)
   Genes: WP_029071632.1

38. 3-oxoacyl-[acyl-carrier-protein] synthase (n-C18:1), EC 2.3.1.179
   H+ + Cis-hexadec-9-enoyl-[acyl-carrier protein] (n-C16:1) + Malonyl-[acyl-carrier protein] => 3-oxo-cis-vacc-11-enoyl-[acyl-carrier protein] + Acyl carrier protein + CO2  (cytosol)
   Genes: WP_029071628.1 or WP_031589425.1

39. 3-oxoacyl-[acyl-carrier-protein] reductase (n-C18:1), EC 1.1.1.100
   3-oxo-cis-vacc-11-enoyl-[acyl-carrier protein] + H+ + NADPH => (R)-3-hydroxy-cis-vacc-11-enoyl-[acyl-carrier protein] + NADP+  (cytosol)
   Genes: WP_031589423.1 or WP_031589901.1

40. 3-hydroxyacyl-[acyl-carrier-protein] dehydratase (n-C18:1), EC 4.2.1.61
   (R)-3-hydroxy-cis-vacc-11-enoyl-[acyl-carrier protein] => H2O + Trans-3-cis-11-vacceoyl-[acyl-carrier protein]  (cytosol)
   Genes: WP_029071627.1

41. Enoyl-[acyl-carrier-protein] reductase (NADH) (n-C18:1), EC 1.3.1.9
   H+ + NADH + Trans-3-cis-11-vacceoyl-[acyl-carrier protein] => NAD+ + Cis-octadec-11-enoyl-[acyl-carrier protein] (n-C18:1)  (cytosol)
   Genes: WP_029071632.1

42. Acyl-[acyl-carrier-protein] synthetase  (n-C16:0), EC 6.2.1.20
   Acyl carrier protein + ATP + Hexadecanoate (n-C16:0) => AMP + Palmitoyl-ACP (n-C16:0ACP) + Diphosphate  (cytosol)

43. Acyl-[acyl-carrier-protein] synthetase  (n-C16:1)
   Acyl carrier protein + ATP + Hexadecenoate (n-C16:1) => AMP + Cis-hexadec-9-enoyl-[acyl-carrier protein] (n-C16:1) + Diphosphate  (cytosol)

44. Acyl-[acyl-carrier-protein] synthetase  (n-C18:1)
   Acyl carrier protein + ATP + Octadecenoate (n-C18:1) => AMP + Cis-octadec-11-enoyl-[acyl-carrier protein] (n-C18:1) + Diphosphate  (cytosol)

45. Acyl-[acyl-carrier-protein] synthetase  (n-C18:0), EC 6.2.1.20
   Acyl carrier protein + ATP + Octadecanoate (n-C18:0) => AMP + Octadecanoyl-ACP (n-C18:0ACP) + Diphosphate  (cytosol)

46. Acyl-[acyl-carrier-protein] synthetase  (n-C12:0), EC 6.2.1.
   Acyl carrier protein + ATP + Dodecanoate (n-C12:0) => AMP + Dodecanoyl-ACP (n-C12:0ACP) + Diphosphate  (cytosol)

47. Trans-2-decenoyl-ACP isomerase
   Trans-Dec-2-enoyl-[acyl-carrier protein] <=> Cis-dec-3-enoyl-[acyl-carrier protein] (n-C10:1)  (cytosol)

48. 3-oxoacyl-[acyl-carrier-protein] synthase (n-C12:1), EC 2.3.1.41
   Cis-dec-3-enoyl-[acyl-carrier protein] (n-C10:1) + H+ + Malonyl-[acyl-carrier protein] => 3-oxo-cis-dodec-5-enoyl-[acyl-carrier protein] + Acyl carrier protein + CO2  (cytosol)
   Genes: WP_029071628.1 or WP_031589425.1

49. 3-oxoacyl-[acyl-carrier-protein] reductase (n-C12:1), EC 1.1.1.100
   3-oxo-cis-dodec-5-enoyl-[acyl-carrier protein] + H+ + NADPH => (R)-3-hydroxy-cis-dodec-5-enoyl-[acyl-carrier protein] + NADP+  (cytosol)
   Genes: WP_031589423.1 or WP_031589901.1

50. 3-hydroxyacyl-[acyl-carrier-protein] dehydratase (n-C12:1), EC 4.2.1.61
   (R)-3-hydroxy-cis-dodec-5-enoyl-[acyl-carrier protein] => H2O + Trans-3-cis-5-dodecenoyl-[acyl-carrier protein]  (cytosol)
   Genes: WP_029071627.1

51. Enoyl-[acyl-carrier-protein] reductase (NADH) (n-C12:1), EC 1.3.1.9
   H+ + NADH + Trans-3-cis-5-dodecenoyl-[acyl-carrier protein] => Cis-dodec-5-enoyl-[acyl-carrier protein] (n-C12:1) + NAD+  (cytosol)
   Genes: WP_029071632.1

52. 3-oxoacyl-[acyl-carrier-protein] synthase (n-C14:1), EC 2.3.1.41
   Cis-dodec-5-enoyl-[acyl-carrier protein] (n-C12:1) + H+ + Malonyl-[acyl-carrier protein] => 3-oxo-cis-myristol-7-eoyl-[acyl-carrier protein] + Acyl carrier protein + CO2  (cytosol)
   Genes: WP_029071628.1 or WP_031589425.1

53. 3-oxoacyl-[acyl-carrier-protein] reductase (n-C14:1), EC 1.1.1.100
   3-oxo-cis-myristol-7-eoyl-[acyl-carrier protein] + H+ + NADPH => (R)-3-hydroxy-cis-myristol-7-eoyl-[acyl-carrier protein] + NADP+  (cytosol)
   Genes: WP_031589423.1 or WP_031589901.1

54. 3-hydroxyacyl-[acyl-carrier-protein] dehydratase (n-C14:1), EC 4.2.1.61
   (R)-3-hydroxy-cis-myristol-7-eoyl-[acyl-carrier protein] => H2O + Trans-3-cis-7-myristoleoyl-[acyl-carrier protein]  (cytosol)
   Genes: WP_029071627.1

55. Enoyl-[acyl-carrier-protein] reductase (NADH) (n-C14:1), EC 1.3.1.9
   H+ + NADH + Trans-3-cis-7-myristoleoyl-[acyl-carrier protein] => NAD+ + Cis-tetradec-7-enoyl-[acyl-carrier protein] (n-C14:1)  (cytosol)
   Genes: WP_029071632.1

56. D-alanine-D-alanine ligase (reversible), EC 6.3.2.4
   2 D-Alanine + ATP <=> ADP + D-Alanyl-D-alanine + H+ + Phosphate  (cytosol)
   Genes: WP_031589401.1

57. UDP-N-acetylmuramoyl-L-alanyl-D-glutamyl-meso-2,6-diaminopimeloyl-D-alanyl-D-alanine synthetase, EC 6.3.2.10
   D-Alanyl-D-alanine + ATP + UDP-N-acetylmuramoyl-L-alanyl-D-gamma-glutamyl-meso-2,6-diaminopimelate => ADP + H+ + Phosphate + UDP-N-acetylmuramoyl-L-alanyl-D-glutamyl-meso-2,6-diaminopimeloyl-D-alanyl-D-alanine  (cytosol)
   Genes: WP_031589400.1

58. Phospho-N-acetylmuramoyl-pentapeptide-transferase (meso-2,6-diaminopimelate), EC 2.7.8.13
   Undecaprenyl phosphate + UDP-N-acetylmuramoyl-L-alanyl-D-glutamyl-meso-2,6-diaminopimeloyl-D-alanyl-D-alanine => Undecaprenyl-diphospho-N-acetylmuramoyl-L-alanyl-D-glutamyl-meso-2,6-diaminopimeloyl-D-alanyl-D-alanine + UMP  (cytosol)
   Genes: WP_029070208.1

59. UDP-N-acetylglucosamine-N-acetylmuramyl-(pentapeptide)pyrophosphoryl-undecaprenol N-acetylglucosamine transferase, EC 2.4.1.227
   UDP-N-acetyl-D-glucosamine + Undecaprenyl-diphospho-N-acetylmuramoyl-L-alanyl-D-glutamyl-meso-2,6-diaminopimeloyl-D-alanyl-D-alanine => H+ + Undecaprenyl-diphospho-N-acetylmuramoyl-(N-acetylglucosamine)-L-ala-D-glu-meso-2,6-diaminopimeloyl-D-ala-D-ala + UDP  (cytosol)
   Genes: WP_029070210.1

60. Fatty-acid-CoA thioesterase (tetradecanoate), EC 3.1.2.2
   H2O + Tetradecanoyl-CoA (n-C14:0CoA) => CoA + H+ + Tetradecanoate (n-C14:0)  (cytosol)

61. Fatty-acid-CoA ligase (tetradecenoate transport via vectoral Co-A coupling)
   ATP [cytosol] + CoA [cytosol] + H+ [periplasm] + Tetradecenoate (n-C14:1) [periplasm] => AMP [cytosol] + H+ [cytosol] + Diphosphate [cytosol] + Tetradecenoyl-CoA (n-C14:1CoA) [cytosol]

62. Fatty-acid-CoA thioesterase (tetradecenoate)
   H2O + Tetradecenoyl-CoA (n-C14:1CoA) => CoA + H+ + Tetradecenoate (n-C14:1)  (cytosol)

63. Fatty-acid-CoA ligase (hexadecenoate transport via vectoral Co-A coupling)
   ATP [cytosol] + CoA [cytosol] + H+ [periplasm] + Hexadecenoate (n-C16:1) [periplasm] => AMP [cytosol] + H+ [cytosol] + Hexadecenoyl-CoA (n-C16:1CoA) [cytosol] + Diphosphate [cytosol]

64. Fatty-acid-CoA thioesterase (hexadecenoate)
   H2O + Hexadecenoyl-CoA (n-C16:1CoA) => CoA + H+ + Hexadecenoate (n-C16:1)  (cytosol)

65. Fatty-acid-CoA ligase (octadecanoate transport via vectoral Co-A coupling)
   ATP [cytosol] + CoA [cytosol] + H+ [periplasm] + Octadecanoate (n-C18:0) [periplasm] => AMP [cytosol] + H+ [cytosol] + Diphosphate [cytosol] + Stearoyl-CoA (n-C18:0CoA) [cytosol]

66. Fatty-acid-CoA ligase (octadecenoate transport via vectoral Co-A coupling)
   ATP [cytosol] + CoA [cytosol] + H+ [periplasm] + Octadecenoate (n-C18:1) [periplasm] => AMP [cytosol] + H+ [cytosol] + Octadecenoyl-CoA (n-C18:1CoA) [cytosol] + Diphosphate [cytosol]

67. Glucosamine-1-phosphate N-acetyltransferase, EC 2.3.1.157
   Acetyl-CoA + D-Glucosamine 1-phosphate => N-Acetyl-D-glucosamine 1-phosphate + CoA + H+  (cytosol)
   Genes: WP_031589003.1 or WP_031589057.1 or WP_031589091.1

68. UDP-N-acetylglucosamine diphosphorylase, EC 2.7.7.23
   N-Acetyl-D-glucosamine 1-phosphate + H+ + UTP => Diphosphate + UDP-N-acetyl-D-glucosamine  (cytosol)
   Genes: WP_031589003.1 or WP_031589057.1 or WP_031589091.1

69. UDP-N-acetylglucosamine 1-carboxyvinyltransferase, EC 2.5.1.7
   Phosphoenolpyruvate + UDP-N-acetyl-D-glucosamine => Phosphate + UDP-N-acetyl-3-O-(1-carboxyvinyl)-D-glucosamine  (cytosol)
   Genes: WP_031590074.1

70. UDP-N-acetylenolpyruvoylglucosamine reductase, EC 1.3.1.98
   H+ + NADPH + UDP-N-acetyl-3-O-(1-carboxyvinyl)-D-glucosamine => NADP+ + UDP-N-acetylmuramate  (cytosol)
   Genes: WP_029073063.1 or WP_031590115.1

71. UDP-N-acetylmuramoyl-L-alanine synthetase, EC 6.3.2.8
   L-Alanine + ATP + UDP-N-acetylmuramate => ADP + H+ + Phosphate + UDP-N-acetylmuramoyl-L-alanine  (cytosol)
   Genes: WP_029070306.1

72. UDP-N-acetylmuramoyl-L-alanyl-D-glutamate synthetase, EC 6.3.2.9
   ATP + D-Glutamate + UDP-N-acetylmuramoyl-L-alanine => ADP + H+ + Phosphate + UDP-N-acetylmuramoyl-L-alanyl-D-glutamate  (cytosol)
   Genes: WP_029070209.1

73. UDP-N-acetylmuramoyl-L-alanyl-D-glutamyl-meso-2,6-diaminopimelate synthetase, EC 6.3.2.13
   Meso-2,6-Diaminoheptanedioate + ATP + UDP-N-acetylmuramoyl-L-alanyl-D-glutamate => ADP + H+ + Phosphate + UDP-N-acetylmuramoyl-L-alanyl-D-gamma-glutamyl-meso-2,6-diaminopimelate  (cytosol)
   Genes: WP_029072703.1 or WP_031588713.1

74. Alpha-D-glucose cytidylyltransferase, EC 2.7.7.33
   CTP + D-Glucose 1-phosphate + H+ <=> Diphosphate + CDP-glucose  (cytosol)

75. CDP glucose 4 6 dehydratase, EC 4.2.1.45
   CDP-glucose => H2O + CDP-4-dehydro-6-deoxy-D-glucose  (cytosol)

76. CDP 4 dehydro 6 deoxyglucose reductase
   H+ + NADH + CDP-4-dehydro-6-deoxy-D-glucose => H2O + NAD+ + CDP-4-dehydro-3-6-dideoxy-D-glucose  (cytosol)

77. CDP abequose synthase
   H+ + NADH + CDP-4-dehydro-3-6-dideoxy-D-glucose => NAD+ + CDP-abequose  (cytosol)

78. Abequosyl transferase
   CDP-abequose + Undecaprenyl diphosphate galactose-rhamnose-mannose => CDP + H+ + Undecaprenyl diphosphate galactose-rhamnose-mannose-abequose  (cytosol)

79. O-antigen Acetyl-Transferase
   Acetyl-CoA + Undecaprenyl diphosphate galactose-rhamnose-mannose-abequose => CoA + Undecaprenyl diphosphate galactose-rhamnose-mannose-abequose-acetyl  (cytosol)

80. Glucose-1-phosphate thymidylyltransferase, EC 2.7.7.24
   DTTP + D-Glucose 1-phosphate + H+ => DTDPglucose + Diphosphate  (cytosol)
   Genes: WP_031589163.1

81. DTDPglucose 4,6-dehydratase, EC 4.2.1.46
   DTDPglucose => DTDP-4-dehydro-6-deoxy-D-glucose + H2O  (cytosol)
   Genes: WP_031589162.1 or WP_080703097.1

82. DTDP-4-dehydrorhamnose 3,5-epimerase, EC 5.1.3.13
   DTDP-4-dehydro-6-deoxy-D-glucose => DTDP-4-dehydro-6-deoxy-L-mannose  (cytosol)
   Genes: WP_029072528.1

83. DTDP-4-dehydrorhamnose reductase, EC 1.1.1.133
   DTDP-4-dehydro-6-deoxy-L-mannose + H+ + NADPH => DTDP-L-rhamnose + NADP+  (cytosol)
   Genes: WP_031589161.1

84. Rhamnosyl transferase
   DTDP-L-rhamnose + Undecaprenyl diphosphate galactose => DTDP + H+ + Undecaprenyl diphosphate galactose-rhamnose  (cytosol)

85. Mannosyl transferase
   GDP-D-mannose + Undecaprenyl diphosphate galactose-rhamnose => GDP + H+ + Undecaprenyl diphosphate galactose-rhamnose-mannose  (cytosol)

86. UTP-glucose-1-phosphate uridylyltransferase (irreversible), EC 2.7.7.9
   D-Glucose 1-phosphate + H+ + UTP => Diphosphate + UDPglucose  (cytosol)
   Genes: WP_031588777.1

87. UDPglucose 6-dehydrogenase, EC 1.1.1.22
   H2O + 2 NAD+ + UDPglucose => 3 H+ + 2 NADH + UDP-D-glucuronate  (cytosol)
   Genes: WP_031588849.1

88. Glutamine-fructose-6-phosphate transaminase, EC 2.6.1.16
   D-Fructose 6-phosphate + L-Glutamine => D-Glucosamine 6-phosphate + L-Glutamate  (cytosol)
   Genes: WP_031588535.1

89. Phosphoglucosamine mutase, EC 5.4.2.10
   D-Glucosamine 1-phosphate <=> D-Glucosamine 6-phosphate  (cytosol)
   Genes: WP_029071047.1

90. Glutamate racemase, EC 5.1.1.3
   D-Glutamate <=> L-Glutamate  (cytosol)
   Genes: WP_029071324.1

91. Mannose-1-phosphate guanylyltransferase (GDP), EC 2.7.7.22
   GDP + H+ + D-Mannose 1-phosphate => GDP-D-mannose + Phosphate  (cytosol)

92. Murein D,D-carboxypeptidase (murein5px4p) (periplasm), EC 3.4.16.4
   H2O + Two disacharide linked murein units, pentapeptide crosslinked tetrapeptide (A2pm->D-ala) (middle of chain) => D-Alanine + Two disacharide linked murein units, tetrapeptide corsslinked tetrapeptide (A2pm->D-ala) (middle of chain)  (extracellular space)
   Genes: WP_051654339.1

93. Murein D,D-carboxypeptidase (murein5px4px4p) (periplasm), EC 3.4.16.4
   H2O + Three disacharide linked murein units (pentapeptide crosslinked tetrapeptide (A2pm->D-ala) tetrapeptide corsslinked tetrapeptide (A2pm->D-ala)) (middle of chain) => D-Alanine + Three disacharide linked murein units (tetrapeptide crosslinked tetrapeptide (A2pm->D-ala) & tetrapeptide corsslinked tetrapeptide (A2pm->D-ala)) (middle of chain)  (extracellular space)
   Genes: WP_051654339.1

94. Murein D,D-carboxypeptidase (murein5p5p) (periplasm), EC 3.4.16.4
   H2O + Two linked disacharide pentapeptide murein units (uncrosslinked, middle of chain) => D-Alanine + Two linked disacharide pentapeptide and tetrapeptide murein units (uncrosslinked, middle of chain)  (extracellular space)
   Genes: WP_051654339.1

95. Murein D,D-carboxypeptidase (murein5p4p) (periplasm), EC 3.4.16.4
   H2O + Two linked disacharide pentapeptide and tetrapeptide murein units (uncrosslinked, middle of chain) => D-Alanine + Two linked disacharide tetrapeptide murein units (uncrosslinked, middle of chain)  (extracellular space)
   Genes: WP_051654339.1

96. Murein D,D-carboxypeptidase (murein5p3p) (periplasm), EC 3.4.16.4
   H2O + Two linked disacharide pentapeptide and tripeptide murein units (uncrosslinked, middle of chain) => D-Alanine + Two linked disacharide tetrapeptide and tripeptide murein units (uncrosslinked, middle of chain)  (extracellular space)
   Genes: WP_051654339.1

97. Undecaprenyl-diphosphatase
   H2O + Undecaprenyl diphosphate => H+ + Phosphate + Undecaprenyl phosphate  (cytosol)
   Genes: WP_029070663.1

98. Undecaprenol-phosphate galactosephosphotransferase
   2 H+ + Undecaprenyl phosphate + UDPgalactose => UMP + Undecaprenyl diphosphate galactose  (cytosol)

99. Undecaprenyl-diphosphatase (periplasm)
   H2O + Undecaprenyl diphosphate => H+ + Phosphate + Undecaprenyl phosphate  (extracellular space)
   Genes: WP_029070663.1

100. Undecaprenyl phosphate transport (external to cytoplasm)
   Undecaprenyl phosphate [extracellular space] => Undecaprenyl phosphate [cytosol]

Genes: WP_029071627.1, WP_031589423.1, WP_031589901.1, WP_029071628.1, WP_031589425.1, WP_031589401.1, WP_029071632.1, WP_031589003.1, WP_031589057.1, WP_031589091.1, WP_031589163.1, WP_031588777.1, WP_031588535.1, WP_029071324.1, WP_051654339.1, WP_029070208.1, WP_029071047.1, WP_029072528.1, WP_031589161.1, WP_031589162.1, WP_080703097.1, WP_029072703.1, WP_031588713.1, WP_031590074.1, WP_029070210.1, WP_029070209.1, WP_029070306.1, WP_029073063.1, WP_031590115.1, WP_029070663.1, WP_031588849.1, WP_031589400.1

Subsystem: Cell Envelope Biosynthesis